AGORA2 Streptococcus pneumoniae GA58981: Purine synthesis
Organism: Streptococcus pneumoniae GA58981
11 reactions and 10 genes.

1. adenylsuccinate lyase, EC 4.3.2.2
   N6-(1,2-Dicarboxyethyl)-AMP ⇌ AMP + Fumarate  (cytosol)
   Genes: CN47_RS03990

2. adenylosuccinate lyase, EC 4.3.2.2
   (S)-2-[5-Amino-1-(5-phospho-D-ribosyl)imidazole-4-carboxamido]succinate ⇌ 5-Amino-1-(5-Phospho-D-ribosyl)imidazole-4-carboxamide + Fumarate  (cytosol)
   Genes: CN47_RS03990

3. Phosphoribosylaminoimidazolecarboxamide Formyltransferase, EC 2.1.2.3
   10-Formyltetrahydrofolate + 5-Amino-1-(5-Phospho-D-ribosyl)imidazole-4-carboxamide ⇌ 5-Formamido-1-(5-phospho-D-ribosyl)imidazole-4-carboxamide + 5,6,7,8-Tetrahydrofolate  (cytosol)
   Genes: 1131628.3.80_12.peg

4. IMP Cyclohydrolase, EC 2.1.2.3, 3.5.4.10
   H2O + IMP ⇌ 5-Formamido-1-(5-phospho-D-ribosyl)imidazole-4-carboxamide  (cytosol)
   Genes: 1131628.3.80_12.peg

5. Glutamine Phosphoribosyldiphosphate Amidotransferase, EC 2.4.2.14
   L-glutamine + H2O + 5-Phospho-alpha-D-ribose 1-diphosphate → L-glutamate + Diphosphate + 5-Phospho-beta-D-ribosylamine  (cytosol)
   Genes: 1131628.3.76.peg

6. phosphoribosylglycinamide synthetase, EC 6.3.4.13
   ATP + Glycine + 5-Phospho-beta-D-ribosylamine → ADP + N1-(5-Phospho-D-ribosyl)glycinamide + H+ + phosphate  (cytosol)
   Genes: 1131628.3.81.peg

7. phosphoribosylglycinamide formyltransferase, irreversible, EC 2.1.2.2
   10-Formyltetrahydrofolate + N1-(5-Phospho-D-ribosyl)glycinamide → N2-Formyl-N1-(5-phospho-D-ribosyl)glycinamide + H+ + 5,6,7,8-Tetrahydrofolate  (cytosol)
   Genes: 1131628.3.78_3.peg

8. Phosphoribosylformylglycinamidine Synthase, EC 6.3.5.3
   ATP + N2-Formyl-N1-(5-phospho-D-ribosyl)glycinamide + L-glutamine + H2O → ADP + 2-(Formamido)-N1-(5-phospho-D-ribosyl)acetamidine + L-glutamate + H+ + phosphate  (cytosol)
   Genes: 1131628.3.75_5_6.peg or 1131628.3.75_5_6.peg

9. phosphoribosylaminoimidazole synthase, EC 6.3.3.1
   ATP + 2-(Formamido)-N1-(5-phospho-D-ribosyl)acetamidine → ADP + 5-amino-1-(5-phospho-D-ribosyl)imidazole + 2 H+ + phosphate  (cytosol)
   Genes: 1131628.3.77_8.peg

10. Phosphoribosylaminoimidazole carboxylase, EC 4.1.1.21
   5-amino-1-(5-phospho-D-ribosyl)imidazole + ATP + Bicarbonate → 5-amino-1-(5-phospho-D-ribosyl)imidazole-4-carboxylate + ADP + H+ + phosphate  (cytosol)
   Genes: 1131628.3.82_22.peg or 1131628.3.83_9.peg

11. phosphoribosylaminoimidazolesuccinocarboxamide synthase, EC 6.3.2.6
   5-amino-1-(5-phospho-D-ribosyl)imidazole-4-carboxylate + L-aspartate + ATP → (S)-2-[5-Amino-1-(5-phospho-D-ribosyl)imidazole-4-carboxamido]succinate + ADP + H+ + phosphate  (cytosol)
   Genes: 1131628.3.74_10.peg